acetyl-CoA fermentation to butanoate II in an organism that the file does not name
Subsystem of halo_metacycmodel_100 (Halo-GEM), a genome-scale metabolic model of an organism that the file does not name. It holds 3 reactions and 6 genes.

- 2 acetyl-CoA <=> acetoacetyl-CoA + CoA in the system. acetyl-CoA C-acetyltransferase;acetoacetyl-CoA thiolase;acetyl-CoA acetyltransferase;acetoacetyl-CoA beta-ketothiolase (EC 2.3.1.9), encoded by TD01GL000367 or TD01GL001300 or TD01GL001318.
- acetoacetyl-CoA + NADPH + H+ => (3R)-3-hydroxybutanoyl-CoA + NADP+ in the system. acetoacetyl-CoA reductase;3-hydroxybutyryl-CoA dehydrogenase (EC 1.1.1.36), encoded by TD01GL000448 or TD01GL001906. PMID 10099235.
- (3R)-3-hydroxybutanoyl-CoA => crotonyl-CoA + H2O in the system. crotonyl-CoA hydratase (EC 4.2.1.55), encoded by TD01GL003540.